glycolysis I (from glucose 6-phosphate) in an organism or community that the file does not name
Subsystem of SRR22360839_bin.3 (ParkinsonLab/Chicken_microbiome), a genome-scale metabolic model of an organism or community that the file does not name. It holds 28 reactions and 5 genes.

- D-glucose-6-phosphate <-> D-fructose-6-phosphate in the cytosol. D-glucose-6-phosphate aldose-ketose-isomerase (EC 5.3.1.9), encoded by k141_34917_1455_1.
- ATP + D-fructose-6-phosphate -> H+ + ADP + D-fructose-1,6-bisphosphate in the cytosol. ATP:D-fructose-6-phosphate 1-phosphotransferase (EC 2.7.1.11), encoded by k141_110046_721_2.
- H2O + D-fructose-1,6-bisphosphate -> Phosphate + D-fructose-6-phosphate in the cytosol. D-Fructose-1,6-bisphosphate 1-phosphohydrolase (EC 3.1.3.11), encoded by k141_97065_2430_1000.
- CTP + D-fructose-6-phosphate -> H+ + CDP + D-fructose-1,6-bisphosphate in the cytosol. CTP:D-fructose-6-phosphate 1-phosphotransferase (EC 2.7.1.11), encoded by k141_110046_721_2.
- D-fructose-1,6-bisphosphate <-> Glyceraldehyde3-phosphate + Glycerone-phosphate in the cytosol. D-fructose-1,6-bisphosphate D-glyceraldehyde-3-phosphate-lyase (glycerone-phosphate-forming) (EC 4.1.2.13, 4.1.2.7), encoded by k141_60866_125_976.
- Sedoheptulose 1,7-bisphosphate <-> Glycerone-phosphate + D-Erythrose4-phosphate in the cytosol. Sedoheptulose 1,7-bisphosphate D-glyceraldehyde-3-phosphate-lyase (EC 4.1.2.13, 4.1.2.7), encoded by k141_60866_125_976.
- D-fructose-1-phosphate <-> D-Glyceraldehyde + Glycerone-phosphate in the cytosol. D-Fructose 1-phosphate D-glyceraldehyde-3-phosphate-lyase (EC 4.1.2.13, 4.1.2.7), encoded by k141_60866_125_976.
- 1,6-di-O-phosphonato-beta-D-fructofuranose <-> Glyceraldehyde3-phosphate + Glycerone-phosphate in the cytosol. beta-D-fructose-1,6-bisphosphate D-glyceraldehyde-3-phosphate-lyase (glycerone-phosphate-forming) (EC 4.1.2.13, 4.1.2.7), encoded by k141_60866_125_976.
- UTP + D-fructose-6-phosphate -> H+ + UDP + D-fructose-1,6-bisphosphate in the cytosol. UTP:D-fructose-6-phosphate 1-phosphotransferase (EC 2.7.1.11), encoded by k141_110046_721_2.
- ITP + D-fructose-6-phosphate -> H+ + D-fructose-1,6-bisphosphate + IDP in the cytosol. ITP:D-fructose-6-phosphate 1-phosphotransferase (EC 2.7.1.11), encoded by k141_110046_721_2.
- beta-D-Glucose 6-phosphate <-> D-fructose-6-phosphate in the cytosol. beta-D-Glucose 6-phosphate ketol-isomerase (EC 5.3.1.9), encoded by k141_34917_1455_1.
- 2-Phospho-D-glycerate <-> 3-Phosphoglycerate in the cytosol. 2-Phospho-D-glycerate 2,3-phosphomutase (EC 5.4.2.12), encoded by k141_19491_511_1824.
- ATP + Sedoheptulose7-phosphate -> H+ + ADP + Sedoheptulose 1,7-bisphosphate in the cytosol. ATP:Sedoheptulose 7-phosphate 1-phosphotransferase (EC 2.7.1.11), encoded by k141_110046_721_2.
- CTP + Sedoheptulose7-phosphate -> H+ + CDP + Sedoheptulose 1,7-bisphosphate in the cytosol. CTP:Sedoheptulose 7-phosphate 1-phosphotransferase (EC 2.7.1.11), encoded by k141_110046_721_2.
- UTP + Sedoheptulose7-phosphate -> H+ + UDP + Sedoheptulose 1,7-bisphosphate in the cytosol. UTP:Sedoheptulose 7-phosphate 1-phosphotransferase (EC 2.7.1.11), encoded by k141_110046_721_2.
- ITP + Sedoheptulose7-phosphate -> H+ + IDP + Sedoheptulose 1,7-bisphosphate in the cytosol. ITP:Sedoheptulose 7-phosphate 1-phosphotransferase (EC 2.7.1.11), encoded by k141_110046_721_2.
- D-glucose-6-phosphate <-> beta-D-Glucose 6-phosphate in the cytosol. alpha-D-Glucose 6-phosphate ketol-isomerase (EC 5.3.1.9), encoded by k141_34917_1455_1.
- ATP + D-Tagatose 6-phosphate -> H+ + ADP + D-Tagatose 1,6-biphosphate in the cytosol. ATP:D-tagatose-6-phosphate 1-phosphotransferase (EC 2.7.1.11), encoded by k141_110046_721_2.
- CTP + D-Tagatose 6-phosphate -> H+ + CDP + D-Tagatose 1,6-biphosphate in the cytosol. CTP:D-Tagatose 6-phosphate 1-phosphotransferase (EC 2.7.1.11), encoded by k141_110046_721_2.
- UTP + D-Tagatose 6-phosphate -> H+ + UDP + D-Tagatose 1,6-biphosphate in the cytosol. UTP:D-Tagatose 6-phosphate 1-phosphotransferase (EC 2.7.1.11), encoded by k141_110046_721_2.
- ITP + D-Tagatose 6-phosphate -> H+ + IDP + D-Tagatose 1,6-biphosphate in the cytosol. ITP:D-Tagatose 6-phosphate 1-phosphotransferase (EC 2.7.1.11), encoded by k141_110046_721_2.
- 6-O-phosphonato-alpha-D-glucopyranose <-> 6-O-phosphonato-beta-D-fructofuranose in the cytosol. alpha-D-Glucose 6-phosphate ketol-isomerase (EC 5.3.1.9), encoded by k141_34917_1455_1.
- CTP + 6-O-phosphonato-beta-D-fructofuranose -> H+ + CDP + 1,6-di-O-phosphonato-beta-D-fructofuranose in the cytosol. CTP:D-fructose-6-phosphate 1-phosphotransferase (EC 2.7.1.11), encoded by k141_110046_721_2.
- H2O + 1,6-di-O-phosphonato-beta-D-fructofuranose -> Phosphate + 6-O-phosphonato-beta-D-fructofuranose in the cytosol. beta-D-Fructose 1,6-bisphosphate 1-phosphohydrolase (EC 3.1.3.11), encoded by k141_97065_2430_1000.
- UTP + 6-O-phosphonato-beta-D-fructofuranose -> H+ + UDP + 1,6-di-O-phosphonato-beta-D-fructofuranose in the cytosol. UTP:D-fructose-6-phosphate 1-phosphotransferase (EC 2.7.1.11), encoded by k141_110046_721_2.
- H2O + 1,6-di-O-phosphonato-beta-D-fructofuranose -> Phosphate + D-fructose-6-phosphate in the cytosol. Fructose-bisphosphatase (EC 3.1.3.11), encoded by k141_97065_2430_1000.
- ITP + 6-O-phosphonato-beta-D-fructofuranose -> H+ + IDP + 1,6-di-O-phosphonato-beta-D-fructofuranose in the cytosol. ITP:D-fructose-6-phosphate 1-phosphotransferase (EC 2.7.1.11), encoded by k141_110046_721_2.
- ATP + 6-O-phosphonato-beta-D-fructofuranose -> H+ + ADP + 1,6-di-O-phosphonato-beta-D-fructofuranose in the cytosol. ATP:D-fructose-6-phosphate 1-phosphotransferase (EC 2.7.1.11), encoded by k141_110046_721_2.